v4.1.2 (Halion1/dFBA-Y.lipo): Pantothenate and CoA biosynthesis
Organism: Yarrowia lipolytica
25 reactions and 17 genes.

1. 2-aceto-2-hydroxybutanoate synthase (y000016), EC 2.2.1.6
   2-oxobutanoate + H+ + pyruvate => (S)-2-acetyl-2-hydroxybutanoate + CO2  (mitochondrion)
   Genes: YALI0C00253g or (YALI0C09636g and YALI0C00253g)
   Evidence: PMID 8972574
   Note: Reaction included due to orthology and bidirectional BLAST with S. cerevisiae gene, added by getModelFromHomology, manual curated grRules

2. ketol-acid reductoisomerase (2-aceto-2-hydroxybutanoate) (y000669), EC 1.1.1.86
   (S)-2-acetyl-2-hydroxybutanoate + H+ + NADPH => (2R,3R)-2,3-dihydroxy-3-methylpentanoate + NADP(+)  (mitochondrion)
   Genes: YALI0D03135g
   Evidence: PMID 3027658
   Note: Reaction included due to orthology and bidirectional BLAST with S. cerevisiae gene, added by getModelFromHomology

3. dihydroxy-acid dehydratase (2,3-dihydroxy-3-methylpentanoate) (y000353), EC 4.2.1.9
   (2R,3R)-2,3-dihydroxy-3-methylpentanoate => (S)-3-methyl-2-oxopentanoate + H2O  (mitochondrion)
   Genes: YALI0C23408g
   Evidence: PMID 14576278
   Note: Reaction included due to orthology and bidirectional BLAST with S. cerevisiae gene, added by getModelFromHomology

4. isoleucine transaminase (y000664), EC 2.6.1.42
   2-oxoglutarate + L-isoleucine <=> (S)-3-methyl-2-oxopentanoate + L-glutamate  (mitochondrion)
   Genes: YALI0D01265g
   Evidence: PMID 8798704
   Note: Reaction included due to orthology and bidirectional BLAST with S. cerevisiae gene, added by getModelFromHomology

5. leucine transaminase (y000700), EC 2.6.1.42
   2-oxoglutarate + L-leucine <=> 4-methyl-2-oxopentanoate + L-glutamate  (mitochondrion)
   Genes: YALI0D01265g
   Evidence: PMID 8798704
   Note: Reaction included due to orthology and bidirectional BLAST with S. cerevisiae gene, added by getModelFromHomology

6. valine transaminase, mitochondiral (y001088), EC 2.6.1.42
   2-oxoglutarate + L-valine <=> 3-methyl-2-oxobutanoate + L-glutamate  (mitochondrion)
   Genes: YALI0D01265g
   Evidence: PMID 9748245
   Note: Reaction included due to orthology and bidirectional BLAST with S. cerevisiae gene, added by getModelFromHomology

7. 3-methyl-2-oxobutanoate hydroxymethyltransferase (y000063), EC 2.1.2.11
   3-methyl-2-oxobutanoate + 5,10-methylenetetrahydrofolate + H2O => 2-dehydropantoate + THF  (mitochondrion)
   Genes: YALI0B18898g
   Note: Reaction included due to orthology and bidirectional BLAST with S. cerevisiae gene, added by getModelFromHomology

8. 2-dehydropantoate 2-reductase (y000019), EC 1.1.1.169
   H+ + NADPH + 2-dehydropantoate => (R)-pantoate + NADP(+)  (cytoplasm)
   Genes: YALI0F20900g
   Note: Reaction curated in iYali4.0

9. pantothenate synthase (y000843), EC 6.3.2.1
   (R)-pantoate + ATP + beta-alanine => (R)-pantothenate + AMP + diphosphate + H+  (cytoplasm)
   Genes: YALI0B06006g
   Note: Reaction included due to orthology and bidirectional BLAST with S. cerevisiae gene, added by getModelFromHomology

10. pantothenate kinase (y000842), EC 2.7.1.33
   (R)-pantothenate + ATP => (R)-4'-phosphopantothenic acid + ADP + H+  (cytoplasm)
   Genes: YALI0D25476g
   Note: Reaction included due to orthology and bidirectional BLAST with S. cerevisiae gene, added by getModelFromHomology

11. phosphopantothenate-cysteine ligase (y000905), EC 6.3.2.5
   (R)-4'-phosphopantothenic acid + CTP + L-cysteine => CMP + diphosphate + H+ + N-[(R)-4-phosphonopantothenoyl]-L-cysteine  (cytoplasm)
   Genes: YALI0C06996g
   Note: Reaction included due to bidirectional BLAST with S. cerevisiae gene, added by getModelFromHomology

12. phosphopantothenoylcysteine decarboxylase (y000906), EC 4.1.1.36
   H+ + N-[(R)-4-phosphonopantothenoyl]-L-cysteine => CO2 + pantetheine 4'-phosphate  (cytoplasm)
   Genes: (YALI0E06413g and YALI0C06281g) or YALI0E06413g
   Note: Reaction included due to orthology and bidirectional BLAST with S. cerevisiae gene, added by getModelFromHomology, manual curated grRules

13. pantetheine-phosphate adenylyltransferase (y000841), EC 2.7.7.3
   ATP + H+ + pantetheine 4'-phosphate => 3'-dephospho-CoA + diphosphate  (cytoplasm)
   Genes: YALI0D19426g
   Evidence: PMID 19266201
   Note: Reaction included due to orthology with S. cerevisiae gene, added by getModelFromHomology

14. 2-oxo-4-methyl-3-carboxypentanoate decarboxylation (y000029), EC 2.6.1.42
   (2S)-2-isopropyl-3-oxosuccinate + H+ => 4-methyl-2-oxopentanoate + CO2  (cytoplasm)
   Genes: YALI0F19910g
   Note: Reaction included due to orthology and bidirectional BLAST with S. cerevisiae gene, added by getModelFromHomology

15. leucine transaminase (y000699), EC 2.6.1.42
   2-oxoglutarate + L-leucine <=> 4-methyl-2-oxopentanoate + L-glutamate  (cytoplasm)
   Genes: YALI0F19910g
   Evidence: PMID 9748245
   Note: Reaction included due to orthology and bidirectional BLAST with S. cerevisiae gene, added by getModelFromHomology

16. isoleucine transaminase (y000663), EC 2.6.1.42
   2-oxoglutarate + L-isoleucine <=> (S)-3-methyl-2-oxopentanoate + L-glutamate  (cytoplasm)
   Genes: YALI0F19910g
   Evidence: PMID 8798704
   Note: Reaction included due to orthology and bidirectional BLAST with S. cerevisiae gene, added by getModelFromHomology

17. valine transaminase (y001087), EC 2.6.1.42
   2-oxoglutarate + L-valine <=> 3-methyl-2-oxobutanoate + L-glutamate  (cytoplasm)
   Genes: YALI0F19910g
   Evidence: PMID 9748245
   Note: Reaction included due to orthology and bidirectional BLAST with S. cerevisiae gene, added by getModelFromHomology

18. 2-oxo-4-methyl-3-carboxypentanoate decarboxylation (y000030), EC 2.6.1.42
   (2S)-2-isopropyl-3-oxosuccinate + H+ => 4-methyl-2-oxopentanoate + CO2  (mitochondrion)
   Genes: YALI0D01265g
   Note: Reaction included due to orthology and bidirectional BLAST with S. cerevisiae gene, added by getModelFromHomology

19. acetolactate synthase (y000097), EC 2.2.1.6
   H+ + 2 pyruvate => 2-acetyllactic acid + CO2  (mitochondrion)
   Genes: YALI0C00253g or (YALI0C09636g and YALI0C00253g)
   Evidence: PMID 8972574
   Note: Reaction included due to orthology and bidirectional BLAST with S. cerevisiae gene, added by getModelFromHomology, manual curated grRules

20. acetohydroxy acid isomeroreductase (y000096), EC 1.1.1.86
   2-acetyllactic acid + H+ + NADPH => (R)-2,3-dihydroxy-3-methylbutanoate + NADP(+)  (mitochondrion)
   Genes: YALI0D03135g
   Evidence: PMID 8972574
   Note: Reaction included due to orthology and bidirectional BLAST with S. cerevisiae gene, added by getModelFromHomology

21. dihydroxy-acid dehydratase (2,3-dihydroxy-3-methylbutanoate) (y000352), EC 4.2.1.9
   (R)-2,3-dihydroxy-3-methylbutanoate => 3-methyl-2-oxobutanoate + H2O  (mitochondrion)
   Genes: YALI0C23408g
   Evidence: PMID 14576278
   Note: Reaction included due to orthology and bidirectional BLAST with S. cerevisiae gene, added by getModelFromHomology

22. dephospho-CoA kinase (y000334), EC 2.7.1.24
   3'-dephospho-CoA + ATP => ADP + CoA + H+  (mitochondrion)
   Genes: YALI0F09625g
   Note: Reaction included due to orthology and bidirectional BLAST with S. cerevisiae gene, added by getModelFromHomology

23. L-aminoadipate-semialdehyde dehydrogenase (NADPH) (y000678), EC 1.2.1.31, 1.2.1.95, 2.7.8.7
   ATP + H+ + L-2-aminoadipate + NADPH => AMP + diphosphate + L-allysine + NADP(+)  (cytoplasm)
   Genes: YALI0E06457g and YALI0E09306g
   Evidence: PMID 3928261
   Note: Reaction included due to orthology with S. cerevisiae gene, added by getModelFromHomology

24. ATP:pantothenate 4'-phosphotransferase (y200015), EC 2.7.1.33
   ATP + pantetheine => ADP + H+ + pantetheine 4'-phosphate  (cytoplasm)
   Genes: YALI0D25476g
   Note: Reaction curated by previous model reconstruction (iNL895, iYL619_PCP, etc.)

25. ATP:pantothenate 4'-phosphotransferase (y200016), EC 2.7.1.33
   ATP + N-pantothenoylcysteine => ADP + H+ + N-[(R)-4-phosphonopantothenoyl]-L-cysteine  (cytoplasm)
   Genes: YALI0D25476g
   Note: Reaction curated by previous model reconstruction (iNL895, iYL619_PCP, etc.)

Genes: YALI0C00253g, YALI0C09636g, YALI0F20900g, YALI0F19910g, YALI0D01265g, YALI0B18898g, YALI0D03135g, YALI0F09625g, YALI0C23408g, YALI0E06457g, YALI0E09306g, YALI0D19426g, YALI0D25476g, YALI0B06006g, YALI0C06996g, YALI0E06413g, YALI0C06281g